A KEGG organism pathway
Organism: Achromobacter pestifer (Prokaryotes > Bacteria > Betaproteobacteria > Achromobacter) (part 1 of 2)
Projected from a reference pathway through KEGG orthologs, so not all of it need apply to this organism.

Reaction sequence 1:
Step 1: L-Glutamate => L-Glutamyl-tRNA(Glu). tRNA(Glu) + L-Glutamate + ATP <=> L-Glutamyl-tRNA(Glu) + Diphosphate + AMP (R05578, EC 6.1.1.17). Catalysed by glutamyl-tRNA synthetase: FOC84_09290.
Step 2: L-Glutamyl-tRNA(Glu) => (S)-4-Amino-5-oxopentanoate. L-Glutamyl-tRNA(Glu) + NADPH + H+ <=> (S)-4-Amino-5-oxopentanoate + tRNA(Glu) + NADP+ (R04109, EC 1.2.1.70). Catalysed by glutamyl-tRNA reductase: FOC84_15635.
Step 3: (S)-4-Amino-5-oxopentanoate => 5-Aminolevulinate. 5-Aminolevulinate <=> (S)-4-Amino-5-oxopentanoate (R02272, EC 5.4.3.8). Catalysed by glutamate-1-semialdehyde 2,1-aminomutase: hemL (FOC84_09520), FOC84_16590.
Step 4: 5-Aminolevulinate => Porphobilinogen. 2 5-Aminolevulinate <=> Porphobilinogen + 2 H2O (R00036, EC 4.2.1.24). Catalysed by porphobilinogen synthase: hemB (FOC84_13445).
Step 5: Porphobilinogen => Hydroxymethylbilane. 4 Porphobilinogen + H2O <=> Hydroxymethylbilane + 4 Ammonia (R00084, EC 2.5.1.61). Catalysed by hydroxymethylbilane synthase: hemC (FOC84_03165).
Step 6: Hydroxymethylbilane => Uroporphyrinogen III. Hydroxymethylbilane <=> Uroporphyrinogen III + H2O (R03165, EC 4.2.1.75). Catalysed by uroporphyrinogen-III synthase: FOC84_03160.
Step 7: Uroporphyrinogen III => Coproporphyrinogen III. Uroporphyrinogen III <=> Coproporphyrinogen III + 4 CO2 (R03197, EC 4.1.1.37). Catalysed by uroporphyrinogen decarboxylase: FOC84_10915.
Step 8: Coproporphyrinogen III => Protoporphyrinogen IX. Coproporphyrinogen III + Oxygen <=> Protoporphyrinogen IX + 2 CO2 + 2 H2O (R03220, EC 1.3.3.3). Catalysed by coproporphyrinogen III oxidase: hemF (FOC84_02360). Alternatively: Coproporphyrinogen III + 2 S-Adenosyl-L-methionine <=> Protoporphyrinogen IX + 2 CO2 + 2 L-Methionine + 2 5'-Deoxyadenosine (R06895, EC 1.3.98.3). Catalysed by oxygen-independent coproporphyrinogen III oxidase: hemN (FOC84_01605).
Step 9: Protoporphyrinogen IX => Protoporphyrin. Protoporphyrinogen IX + 3 Acceptor <=> Protoporphyrin + 3 Reduced acceptor (R12605, EC 1.3.99.-). Catalysed by protoporphyrinogen IX oxidase: FOC84_04480, FOC84_12350, FOC84_24380.
Step 10: Protoporphyrin => Heme. Protoporphyrin + Fe2+ <=> Heme + 2 H+ (R00310, EC 4.98.1.1). Catalysed by protoporphyrin/coproporphyrin ferrochelatase: FOC84_07025.

Reaction sequence 2:
Step 1: Malonyl-[acyl-carrier protein] => Malonyl-[acp] methyl ester. S-Adenosyl-L-methionine + Malonyl-[acyl-carrier protein] <=> S-Adenosyl-L-homocysteine + Malonyl-[acp] methyl ester (R09543, EC 2.1.1.197). Catalysed by malonyl-CoA O-methyltransferase: FOC84_14770.
Step 2: Malonyl-[acp] methyl ester => 3-Ketoglutaryl-[acp] methyl ester. Malonyl-[acp] methyl ester + Malonyl-[acyl-carrier protein] <=> 3-Ketoglutaryl-[acp] methyl ester + CO2 + Acyl-carrier protein (R10115, EC 2.3.1.179, 2.3.1.41). Catalysed by 3-oxoacyl-[acyl-carrier-protein] synthase I: FOC84_01155; 3-oxoacyl-[acyl-carrier-protein] synthase II: FOC84_01170, fabF (FOC84_04840), fabF (FOC84_24590).
Step 3: 3-Ketoglutaryl-[acp] methyl ester => 3-Hydroxyglutaryl-[acp] methyl ester. 3-Ketoglutaryl-[acp] methyl ester + NADPH + H+ <=> 3-Hydroxyglutaryl-[acp] methyl ester + NADP+ (R10116, EC 1.1.1.100). Catalysed by 3-oxoacyl-[acyl-carrier protein] reductase: fabG (FOC84_01165), fabG (FOC84_04095), fabG (FOC84_04850), fabG (FOC84_06275), FOC84_08130, FOC84_08345, FOC84_09740, FOC84_09820, FOC84_09910, FOC84_15695, FOC84_16425, FOC84_18485, FOC84_19440, FOC84_21590, FOC84_22000, FOC84_24975, FOC84_26565, FOC84_28270, FOC84_30710, FOC84_32730, FOC84_33280.
Step 4: 3-Hydroxyglutaryl-[acp] methyl ester => Enoylglutaryl-[acp] methyl ester. 3-Hydroxyglutaryl-[acp] methyl ester <=> Enoylglutaryl-[acp] methyl ester + H2O (R10117, EC 4.2.1.59). Catalysed by 3-hydroxyacyl-[acyl-carrier-protein] dehydratase: fabZ (FOC84_31730).
Step 5: Enoylglutaryl-[acp] methyl ester => Glutaryl-[acp] methyl ester. Enoylglutaryl-[acp] methyl ester + NADPH + H+ <=> Glutaryl-[acp] methyl ester + NADP+ (R10118, EC 1.3.1.10). Catalysed by enoyl-[acyl-carrier protein] reductase I: fabI (FOC84_08935), fabI (FOC84_20420).
Step 6: Glutaryl-[acp] methyl ester => 3-Ketopimeloyl-[acp] methyl ester. Glutaryl-[acp] methyl ester + Malonyl-[acyl-carrier protein] <=> 3-Ketopimeloyl-[acp] methyl ester + CO2 + Acyl-carrier protein (R10119, EC 2.3.1.179, 2.3.1.41). Catalysed by 3-oxoacyl-[acyl-carrier-protein] synthase I: FOC84_01155; 3-oxoacyl-[acyl-carrier-protein] synthase II: FOC84_01170, fabF.
Step 7: 3-Ketopimeloyl-[acp] methyl ester => 3-Hydroxypimeloyl-[acp] methyl ester. 3-Ketopimeloyl-[acp] methyl ester + NADPH + H+ <=> 3-Hydroxypimeloyl-[acp] methyl ester + NADP+ (R10120, EC 1.1.1.100). Catalysed by 3-oxoacyl-[acyl-carrier protein] reductase: fabG, FOC84_08130, FOC84_08345, FOC84_09740, FOC84_09820, FOC84_09910, FOC84_15695, FOC84_16425, FOC84_18485, FOC84_19440, FOC84_21590, FOC84_22000, FOC84_24975, FOC84_26565, FOC84_28270, FOC84_30710, FOC84_32730, FOC84_33280.
Step 8: 3-Hydroxypimeloyl-[acp] methyl ester => Enoylpimeloyl-[acp] methyl ester. 3-Hydroxypimeloyl-[acp] methyl ester <=> Enoylpimeloyl-[acp] methyl ester + H2O (R10121, EC 4.2.1.59). Catalysed by 3-hydroxyacyl-[acyl-carrier-protein] dehydratase: fabZ.
Step 9: Enoylpimeloyl-[acp] methyl ester => Pimeloyl-[acyl-carrier protein] methyl ester. Enoylpimeloyl-[acp] methyl ester + NADPH + H+ <=> Pimeloyl-[acyl-carrier protein] methyl ester + NADP+ (R10122, EC 1.3.1.10). Catalysed by enoyl-[acyl-carrier protein] reductase I: fabI.
Step 10: Pimeloyl-[acyl-carrier protein] methyl ester => Pimeloyl-[acyl-carrier protein]. Pimeloyl-[acyl-carrier protein] methyl ester + H2O <=> Pimeloyl-[acyl-carrier protein] + Methanol (R09725, EC 3.1.1.85). Catalysed by pimeloyl-[acyl-carrier protein] methyl ester esterase: FOC84_24040.

Reaction sequence 3:
Step 1: Chorismate <=> 4-Hydroxybenzoate. 4-Hydroxybenzoate + Pyruvate <=> Chorismate (R01302, EC 4.1.3.40). Catalysed by chorismate lyase: FOC84_32295.
Step 2: 4-Hydroxybenzoate + all-trans-Polyprenyl diphosphate => 4-Hydroxy-3-polyprenylbenzoate. all-trans-Polyprenyl diphosphate + 4-Hydroxybenzoate <=> 4-Hydroxy-3-polyprenylbenzoate + Diphosphate (R05000, EC 2.5.1.39). Catalysed by 4-hydroxybenzoate polyprenyltransferase: ubiA (FOC84_13595).
Step 3: 4-Hydroxy-3-polyprenylbenzoate => 2-Polyprenylphenol. 2-Polyprenylphenol + CO2 <=> 4-Hydroxy-3-polyprenylbenzoate (R04985, EC 4.1.1.98). Catalysed by 4-hydroxy-3-polyprenylbenzoate decarboxylase: ubiD (FOC84_20360); flavin prenyltransferase: FOC84_15655.
Step 4: 2-Polyprenylphenol => 2-Polyprenyl-6-hydroxyphenol. 2-Polyprenylphenol + NADPH + H+ + Oxygen <=> 2-Polyprenyl-6-hydroxyphenol + NADP+ + H2O (R08768, EC 1.14.13.240). Catalysed by 2-polyprenylphenol 6-hydroxylase: FOC84_11080.
Step 5: 2-Polyprenyl-6-hydroxyphenol => 2-Polyprenyl-6-methoxyphenol. 2-Polyprenyl-6-hydroxyphenol + S-Adenosyl-L-methionine <=> 2-Polyprenyl-6-methoxyphenol + S-Adenosyl-L-homocysteine (R08769, EC 2.1.1.222). Catalysed by 2-polyprenyl-6-hydroxyphenyl methylase / 3-demethylubiquinone-9 3-methyltransferase: ubiG (FOC84_04040).
Step 6: 2-Polyprenyl-6-methoxyphenol => 2-Methoxy-6-all-trans-polyprenyl-1,4-benzoquinol. 2-Polyprenyl-6-methoxyphenol + Oxygen <=> 2-Methoxy-6-all-trans-polyprenyl-1,4-benzoquinol + H2O (R12658, EC 1.14.13.-). Catalysed by 2-octaprenyl-6-methoxyphenol hydroxylase: FOC84_07405.
Step 7: 2-Methoxy-6-all-trans-polyprenyl-1,4-benzoquinol => 5-Methoxy-2-methyl-3-(all-trans-polyprenyl)benzene-1,4-diol. S-Adenosyl-L-methionine + 2-Methoxy-6-all-trans-polyprenyl-1,4-benzoquinol <=> S-Adenosyl-L-homocysteine + 5-Methoxy-2-methyl-3-(all-trans-polyprenyl)benzene-1,4-diol (R09737, EC 2.1.1.201). Catalysed by demethylmenaquinone methyltransferase / 2-methoxy-6-polyprenyl-1,4-benzoquinol methylase: ubiE (FOC84_10035).
Step 8: 5-Methoxy-2-methyl-3-(all-trans-polyprenyl)benzene-1,4-diol => 3-Demethylubiquinol. 5-Methoxy-2-methyl-3-(all-trans-polyprenyl)benzene-1,4-diol + Reduced acceptor + Oxygen <=> 3-Demethylubiquinol + Acceptor + H2O (R12067, EC 1.14.99.60). Catalysed by 3-demethoxyubiquinol 3-hydroxylase: coq7 (FOC84_17700).
Step 9: 3-Demethylubiquinol => Ubiquinol. S-Adenosyl-L-methionine + 3-Demethylubiquinol <=> S-Adenosyl-L-homocysteine + Ubiquinol (R12657, EC 2.1.1.64). Catalysed by 2-polyprenyl-6-hydroxyphenyl methylase / 3-demethylubiquinone-9 3-methyltransferase: ubiG.

Reaction sequence 4:
Step 1: L-Glutamyl-tRNA(Glu) => (S)-4-Amino-5-oxopentanoate. Reaction R04109 (FOC84_15635), as in step 2 of reaction sequence 1.
Step 2: (S)-4-Amino-5-oxopentanoate => 5-Aminolevulinate. Reaction R02272 (hemL, FOC84_16590), as in step 3 of reaction sequence 1.
Step 3: 5-Aminolevulinate => Porphobilinogen. Reaction R00036 (hemB), as in step 4 of reaction sequence 1.
Step 4: Porphobilinogen => Hydroxymethylbilane. Reaction R00084 (hemC), as in step 5 of reaction sequence 1.
Step 5: Hydroxymethylbilane => Uroporphyrinogen III. Reaction R03165 (FOC84_03160), as in step 6 of reaction sequence 1.
Step 6: Uroporphyrinogen III => Precorrin 2. 2 S-Adenosyl-L-methionine + Uroporphyrinogen III <=> 2 S-Adenosyl-L-homocysteine + Precorrin 2 (R03194, EC 2.1.1.107). Catalysed by uroporphyrin-III C-methyltransferase / precorrin-2 dehydrogenase / sirohydrochlorin ferrochelatase: FOC84_06395, cobA (FOC84_06435), cobA (FOC84_20300); uroporphyrin-III C-methyltransferase: FOC84_03155.
Step 7: Precorrin 2 => Sirohydrochlorin. Precorrin 2 + NAD+ <=> Sirohydrochlorin + NADH + H+ (R03947, EC 1.3.1.76). Catalysed by uroporphyrin-III C-methyltransferase / precorrin-2 dehydrogenase / sirohydrochlorin ferrochelatase: FOC84_06395, cobA.
Step 8: Sirohydrochlorin => Siroheme. Siroheme + 2 H+ <=> Fe2+ + Sirohydrochlorin (R02864, EC 4.99.1.4). Catalysed by uroporphyrin-III C-methyltransferase / precorrin-2 dehydrogenase / sirohydrochlorin ferrochelatase: FOC84_06395, cobA.

Reaction sequence 5:
Step 1: Chorismate <=> 4-Hydroxybenzoate. Reaction R01302 (FOC84_32295), as in step 1 of reaction sequence 3.
Step 2: 4-Hydroxybenzoate + all-trans-Polyprenyl diphosphate => 4-Hydroxy-3-polyprenylbenzoate. Reaction R05000 (ubiA), as in step 2 of reaction sequence 3.
Step 3: 4-Hydroxy-3-polyprenylbenzoate => 2-Polyprenylphenol. Reaction R04985 (ubiD, FOC84_15655), as in step 3 of reaction sequence 3.
Step 4: 2-Polyprenylphenol => 2-Polyprenyl-6-hydroxyphenol. 2-Polyprenylphenol + Prephenate + Acceptor <=> 2-Polyprenyl-6-hydroxyphenol + Phenylpyruvate + CO2 + Reduced acceptor (R13439, EC 1.97.1.15). Catalysed by 2-(all-trans-polyprenyl)phenol 6-hydroxylase (prephenate) UbiU: FOC84_30875; 2-(all-trans-polyprenyl)phenol 6-hydroxylase (prephenate) UbiV: FOC84_30870.
Step 5: 2-Polyprenyl-6-hydroxyphenol => 2-Polyprenyl-6-methoxyphenol. Reaction R08769 (ubiG), as in step 5 of reaction sequence 3.
Step 6: 2-Polyprenyl-6-methoxyphenol => 2-Methoxy-6-all-trans-polyprenyl-1,4-benzoquinol. 2-Polyprenyl-6-methoxyphenol + Prephenate + Acceptor <=> 2-Methoxy-6-all-trans-polyprenyl-1,4-benzoquinol + Phenylpyruvate + CO2 + Reduced acceptor (R13440, EC 1.97.1.15). Catalysed by 2-(all-trans-polyprenyl)phenol 6-hydroxylase (prephenate) UbiU: FOC84_30875; 2-(all-trans-polyprenyl)phenol 6-hydroxylase (prephenate) UbiV: FOC84_30870.
Step 7: 2-Methoxy-6-all-trans-polyprenyl-1,4-benzoquinol => 5-Methoxy-2-methyl-3-(all-trans-polyprenyl)benzene-1,4-diol. Reaction R09737 (ubiE), as in step 7 of reaction sequence 3.
Step 8: 5-Methoxy-2-methyl-3-(all-trans-polyprenyl)benzene-1,4-diol => 3-Demethylubiquinol. 5-Methoxy-2-methyl-3-(all-trans-polyprenyl)benzene-1,4-diol + Prephenate + Acceptor <=> 3-Demethylubiquinol + Phenylpyruvate + CO2 + Reduced acceptor (R13441, EC 1.97.1.15). Catalysed by 2-(all-trans-polyprenyl)phenol 6-hydroxylase (prephenate) UbiU: FOC84_30875; 2-(all-trans-polyprenyl)phenol 6-hydroxylase (prephenate) UbiV: FOC84_30870.
Step 9: 3-Demethylubiquinol => Ubiquinol. Reaction R12657 (ubiG), as in step 9 of reaction sequence 3.

Reaction sequence 6 (genes listed for only part of it):
Step 1: GTP => Formamidopyrimidine nucleoside triphosphate. GTP + H2O <=> Formamidopyrimidine nucleoside triphosphate (R00428, EC 3.5.4.16). Catalysed by GTP cyclohydrolase IA: folE (FOC84_31305); GTP cyclohydrolase IB: FOC84_03385.
Step 2: Formamidopyrimidine nucleoside triphosphate => 2,5-Diaminopyrimidine nucleoside triphosphate. Formamidopyrimidine nucleoside triphosphate + H2O <=> 2,5-Diaminopyrimidine nucleoside triphosphate + Formate (R05046, EC 3.5.4.16). Catalysed by GTP cyclohydrolase IA: folE; GTP cyclohydrolase IB: FOC84_03385.
Step 3: 2,5-Diaminopyrimidine nucleoside triphosphate <=> 2,5-Diamino-6-(5'-triphosphoryl-3',4'-trihydroxy-2'-oxopentyl)-amino-4-oxopyrimidine (R05048, EC 3.5.4.16). Catalysed by GTP cyclohydrolase IA: folE; GTP cyclohydrolase IB: FOC84_03385.
Step 4: 2,5-Diamino-6-(5'-triphosphoryl-3',4'-trihydroxy-2'-oxopentyl)-amino-4-oxopyrimidine => 7,8-Dihydroneopterin 3'-triphosphate. 7,8-Dihydroneopterin 3'-triphosphate + H2O <=> 2,5-Diamino-6-(5'-triphosphoryl-3',4'-trihydroxy-2'-oxopentyl)-amino-4-oxopyrimidine (R04639, EC 3.5.4.16). Catalysed by GTP cyclohydrolase IA: folE; GTP cyclohydrolase IB: FOC84_03385.
Step 5: 7,8-Dihydroneopterin 3'-triphosphate => Dihydroneopterin phosphate. Reaction R04638. No gene is listed for this step.
Step 6: Dihydroneopterin phosphate => 7,8-Dihydroneopterin. Reaction R04621. No gene is listed for this step.
Alternative to steps 5-6: 7,8-Dihydroneopterin 3'-triphosphate => 7,8-Dihydroneopterin. 7,8-Dihydroneopterin 3'-triphosphate + 3 H2O <=> 7,8-Dihydroneopterin + 3 Orthophosphate (R04620, EC 3.1.3.1). Catalysed by alkaline phosphatase D: FOC84_26010.
Step 7: 7,8-Dihydroneopterin => 6-(Hydroxymethyl)-7,8-dihydropterin. 7,8-Dihydroneopterin <=> Glycolaldehyde + 6-(Hydroxymethyl)-7,8-dihydropterin (R03504, EC 4.1.2.25). Catalysed by 7,8-dihydroneopterin aldolase/epimerase/oxygenase: folB (FOC84_11060).
Step 8: 6-(Hydroxymethyl)-7,8-dihydropterin => 6-Hydroxymethyl-7,8-dihydropterin diphosphate. ATP + 6-(Hydroxymethyl)-7,8-dihydropterin <=> AMP + 6-Hydroxymethyl-7,8-dihydropterin diphosphate (R03503, EC 2.7.6.3). Catalysed by 2-amino-4-hydroxy-6-hydroxymethyldihydropteridine diphosphokinase: FOC84_07860.
Step 9: From the product of step 7: 6-(Hydroxymethyl)-7,8-dihydropterin => Dihydropteroate. 6-(Hydroxymethyl)-7,8-dihydropterin + 4-Aminobenzoate <=> Dihydropteroate + H2O (R03066, EC 2.5.1.15). Catalysed by dihydropteroate synthase: folP (FOC84_21065).
Step 10: From the product of step 8: 6-Hydroxymethyl-7,8-dihydropterin diphosphate => Dihydropteroate. 6-Hydroxymethyl-7,8-dihydropterin diphosphate + 4-Aminobenzoate <=> Diphosphate + Dihydropteroate (R03067, EC 2.5.1.15). Catalysed by dihydropteroate synthase: folP.
Step 11: Dihydropteroate => Dihydrofolate. ATP + Dihydropteroate + L-Glutamate <=> ADP + Orthophosphate + Dihydrofolate (R02237, EC 6.3.2.12, 6.3.2.17). Catalysed by dihydrofolate synthase / folylpolyglutamate synthase: folC (FOC84_31835).
Step 12: Dihydrofolate <=> Tetrahydrofolate. Tetrahydrofolate + NAD+ <=> Dihydrofolate + NADH + H+ (R00936, EC 1.5.1.3). Catalysed by dihydrofolate reductase: FOC84_17680. Alternatively: Tetrahydrofolate + NADP+ <=> Dihydrofolate + NADPH + H+ (R00939, EC 1.5.1.3). Catalysed by dihydrofolate reductase: FOC84_17680.

Reaction sequence 7:
Step 1: L-Aspartate => Iminoaspartate. L-Aspartate + Oxygen <=> Iminoaspartate + Hydrogen peroxide (R00481, EC 1.4.3.16). Catalysed by L-aspartate oxidase: nadB (FOC84_24315). Alternatively: L-Aspartate + NAD+ <=> Iminoaspartate + NADH + H+ (R07410, EC 1.4.1.21). Catalysed by aspartate dehydrogenase: FOC84_24435. Alternatively: L-Aspartate + NADP+ <=> Iminoaspartate + NADPH + H+ (R07407, EC 1.4.1.21). Catalysed by aspartate dehydrogenase: FOC84_24435.
Step 2: Iminoaspartate => Quinolinate. Quinolinate + 2 H2O + Orthophosphate <=> Iminoaspartate + Glycerone phosphate (R04292, EC 2.5.1.72). Catalysed by quinolinate synthase: nadA (FOC84_24310).
Step 3: Quinolinate => Nicotinate D-ribonucleotide. Nicotinate D-ribonucleotide + Diphosphate + CO2 <=> Quinolinate + 5-Phospho-alpha-D-ribose 1-diphosphate (R03348, EC 2.4.2.19). Catalysed by nicotinate-nucleotide pyrophosphorylase (carboxylating): FOC84_08955.
Step 4: Nicotinate D-ribonucleotide => Deamino-NAD+. ATP + Nicotinate D-ribonucleotide <=> Diphosphate + Deamino-NAD+ (R03005, EC 2.7.7.18). Catalysed by nicotinate-nucleotide adenylyltransferase: nadD (FOC84_02365).
Step 5: Deamino-NAD+ => NAD+. ATP + Deamino-NAD+ + L-Glutamine + H2O <=> AMP + Diphosphate + NAD+ + L-Glutamate (R00257, EC 6.3.5.1). Catalysed by NAD+ synthase (glutamine-hydrolysing): FOC84_32535.

Reaction sequence 8:
Step 1: UMP <=> UDP. ATP + UMP <=> ADP + UDP (R00158, EC 2.7.4.22). Catalysed by uridylate kinase: FOC84_31775.
Step 2: UDP <=> UTP. ATP + UDP <=> ADP + UTP (R00156, EC 2.7.4.6). Catalysed by nucleoside-diphosphate kinase: ndk (FOC84_02075).
Step 3: UTP => CTP. ATP + UTP + Ammonia <=> ADP + Orthophosphate + CTP (R00571, EC 6.3.4.2). Catalysed by CTP synthase: FOC84_04545. Alternatively: ATP + UTP + L-Glutamine + H2O <=> ADP + Orthophosphate + CTP + L-Glutamate (R00573, EC 6.3.4.2). Catalysed by CTP synthase: FOC84_04545.
Step 4: CTP <=> CDP. ATP + CDP <=> ADP + CTP (R00570, EC 2.7.4.6). Catalysed by nucleoside-diphosphate kinase: ndk.

Reaction sequence 9:
Step 1: L-Valine <=> 3-Methyl-2-oxobutanoic acid. L-Valine + 2-Oxoglutarate <=> 3-Methyl-2-oxobutanoic acid + L-Glutamate (R01214, EC 2.6.1.42). Catalysed by branched-chain amino acid aminotransferase: FOC84_05050, FOC84_07340.
Step 2: 3-Methyl-2-oxobutanoic acid => 2-Dehydropantoate. 5,10-Methylenetetrahydrofolate + 3-Methyl-2-oxobutanoic acid + H2O <=> Tetrahydrofolate + 2-Dehydropantoate (R01226, EC 2.1.2.11). Catalysed by 3-methyl-2-oxobutanoate hydroxymethyltransferase: panB (FOC84_11480).
Step 3: 2-Dehydropantoate => (R)-Pantoate. (R)-Pantoate + NADP+ <=> 2-Dehydropantoate + NADPH + H+ (R02472, EC 1.1.1.169). Catalysed by 2-dehydropantoate 2-reductase: panE (FOC84_12570), FOC84_17000, FOC84_29995.
Step 4: New starting compound: L-Aspartate => beta-Alanine. L-Aspartate <=> beta-Alanine + CO2 (R00489, EC 4.1.1.11). Catalysed by aspartate 1-decarboxylase: FOC84_02170.
Step 5: (R)-Pantoate + beta-Alanine => Pantothenate. ATP + (R)-Pantoate + beta-Alanine <=> AMP + Diphosphate + Pantothenate (R02473, EC 6.3.2.1). Catalysed by pantoate--beta-alanine ligase: FOC84_15785.

Reaction sequence 10:
Step 1: Pantothenate => D-4'-Phosphopantothenate. ATP + Pantothenate <=> ADP + D-4'-Phosphopantothenate (R03018, EC 2.7.1.33). Catalysed by type III pantothenate kinase: FOC84_13820.
Step 2: D-4'-Phosphopantothenate => (R)-4'-Phosphopantothenoyl-L-cysteine. CTP + D-4'-Phosphopantothenate + L-Cysteine <=> CMP + Diphosphate + (R)-4'-Phosphopantothenoyl-L-cysteine (R04231, EC 6.3.2.5). Catalysed by phosphopantothenoylcysteine decarboxylase / phosphopantothenate---cysteine ligase: coaBC (FOC84_25465).
Step 3: (R)-4'-Phosphopantothenoyl-L-cysteine => Pantetheine 4'-phosphate. (R)-4'-Phosphopantothenoyl-L-cysteine <=> Pantetheine 4'-phosphate + CO2 (R03269, EC 4.1.1.36). Catalysed by phosphopantothenoylcysteine decarboxylase / phosphopantothenate---cysteine ligase: coaBC.
Step 4: Pantetheine 4'-phosphate => Dephospho-CoA. ATP + Pantetheine 4'-phosphate <=> Diphosphate + Dephospho-CoA (R03035, EC 2.7.7.3). Catalysed by pantetheine-phosphate adenylyltransferase: coaD (FOC84_17975).
Step 5: Dephospho-CoA => CoA. ATP + Dephospho-CoA <=> ADP + CoA (R00130, EC 2.7.1.24). Catalysed by dephospho-CoA kinase: FOC84_15805.

Reaction sequence 11:
Step 1: Pimeloyl-[acyl-carrier protein] => 8-Amino-7-oxononanoate. Pimeloyl-[acyl-carrier protein] + L-Alanine <=> 8-Amino-7-oxononanoate + Acyl-carrier protein + CO2 (R10124, EC 2.3.1.47). Catalysed by 8-amino-7-oxononanoate synthase: FOC84_24045.
Step 2: New starting compound: Pimeloyl-CoA => 8-Amino-7-oxononanoate. Pimeloyl-CoA + L-Alanine <=> 8-Amino-7-oxononanoate + CoA + CO2 (R03210, EC 2.3.1.47). Catalysed by 8-amino-7-oxononanoate synthase: FOC84_24045.
Step 3: 8-Amino-7-oxononanoate => 7,8-Diaminononanoate. S-Adenosyl-L-methionine + 8-Amino-7-oxononanoate <=> S-Adenosyl-4-methylthio-2-oxobutanoate + 7,8-Diaminononanoate (R03231, EC 2.6.1.62). Catalysed by adenosylmethionine---8-amino-7-oxononanoate aminotransferase: FOC84_24050.
Step 4: 7,8-Diaminononanoate => Dethiobiotin. ATP + 7,8-Diaminononanoate + CO2 <=> ADP + Orthophosphate + Dethiobiotin (R03182, EC 6.3.3.3). Catalysed by dethiobiotin synthetase: bioD (FOC84_24035).
Step 5: Dethiobiotin => Biotin. Dethiobiotin + Sulfur donor + 2 S-Adenosyl-L-methionine + 2 e- + 2 H+ <=> Biotin + 2 L-Methionine + 2 5'-Deoxyadenosine (R01078, EC 2.8.1.6). Catalysed by biotin synthase: bioB (FOC84_20165).

Reaction sequence 12:
Step 1: GTP => (8S)-3',8-Cyclo-7,8-dihydroguanosine 5'-triphosphate. GTP + S-Adenosyl-L-methionine + Reduced acceptor <=> (8S)-3',8-Cyclo-7,8-dihydroguanosine 5'-triphosphate + 5'-Deoxyadenosine + L-Methionine + Acceptor (R09394, EC 4.1.99.22). Catalysed by GTP 3',8-cyclase: moaA (FOC84_20100), moaA (FOC84_30900).
Step 2: (8S)-3',8-Cyclo-7,8-dihydroguanosine 5'-triphosphate => Precursor Z. (8S)-3',8-Cyclo-7,8-dihydroguanosine 5'-triphosphate + H2O <=> Precursor Z + Diphosphate (R11372, EC 4.6.1.17). Catalysed by cyclic pyranopterin monophosphate synthase: moaC (FOC84_20130).
Step 3: Precursor Z => Molybdopterin. Precursor Z + 2 Thiocarboxy-[sulfur-carrier protein] <=> Molybdopterin + 2 Sulfur-carrier protein (R09395, EC 2.8.1.12). Catalysed by molybdopterin synthase catalytic subunit: FOC84_20120.
Step 4: Molybdopterin => Adenylated molybdopterin. ATP + Molybdopterin <=> Diphosphate + Adenylated molybdopterin (R09726, EC 2.7.7.75). Catalysed by molybdopterin adenylyltransferase: moaB (FOC84_20115); molybdopterin adenylyltransferase: mog (FOC84_20500).
Step 5: Adenylated molybdopterin => Molybdoenzyme molybdenum cofactor. Adenylated molybdopterin + Molybdate <=> Molybdoenzyme molybdenum cofactor + AMP + H2O (R09735, EC 2.10.1.1). Catalysed by molybdopterin molybdotransferase: FOC84_20110.

Reaction sequence 13:
Step 1: IMP => N6-(1,2-Dicarboxyethyl)-AMP. GTP + IMP + L-Aspartate <=> GDP + Orthophosphate + N6-(1,2-Dicarboxyethyl)-AMP (R01135, EC 6.3.4.4). Catalysed by adenylosuccinate synthase: FOC84_02005.
Step 2: N6-(1,2-Dicarboxyethyl)-AMP => AMP. N6-(1,2-Dicarboxyethyl)-AMP <=> Fumarate + AMP (R01083, EC 4.3.2.2). Catalysed by adenylosuccinate lyase: purB (FOC84_02955).
Step 3: AMP => ADP. ATP + AMP <=> 2 ADP (R00127, EC 2.7.4.3). Catalysed by adenylate kinase: adk (FOC84_25160).
Step 4: ADP => ATP. ATP + NDP <=> ADP + Nucleoside triphosphate (R00331, EC 2.7.4.6). Catalysed by nucleoside-diphosphate kinase: ndk.

This pathway is Biosynthesis of cofactors - Achromobacter pestifer.
KEGG pathway apes01240
Class: Pathway map
